AGORA2 Lactobacillus iners AB 1: Purine synthesis
Organism: Lactobacillus iners AB 1
3 reactions and 3 genes.
Reactions are grouped by the subsystem they have in other AGORA2 strains.

- N6-(1,2-Dicarboxyethyl)-AMP ⇌ AMP + Fumarate in the cytoplasm. adenylsuccinate lyase (EC 4.3.2.2), encoded by WP_006728889.1 or LINAB1_RS0102945 or LINAB1_RS0102945 or WP_006728889.1.
- (S)-2-[5-Amino-1-(5-phospho-D-ribosyl)imidazole-4-carboxamido]succinate ⇌ 5-Amino-1-(5-Phospho-D-ribosyl)imidazole-4-carboxamide + Fumarate in the cytoplasm. adenylosuccinate lyase (EC 4.3.2.2), encoded by WP_006728889.1 or LINAB1_RS0102945 or LINAB1_RS0102945 or WP_006728889.1.
- ATP + 2-(Formamido)-N1-(5-phospho-D-ribosyl)acetamidine → ADP + 5-amino-1-(5-phospho-D-ribosyl)imidazole + 2 H+ + phosphate in the cytoplasm. phosphoribosylaminoimidazole synthase (EC 6.3.3.1), encoded by 713605.5.566_11.peg.

Genes: WP_006728889.1, LINAB1_RS0102945, 713605.5.566_11.peg